Methanosaeta_concilii_constrained_20141020.1_ADP_reaction_Biomass_ATP - Copy (SystemsBioinformatics/pub-data): Riboflavin metabolism
Organism: Methanothrix soehngenii
4 reactions and 4 genes.
The model file names no subsystems; reactions are grouped by the subsystem or pathway that their identifiers have in BiGG, VMH, KEGG or MetaCyc, so a group may be only a fragment of its pathway.

1. acid phosphatase (FMN) (ACP1_FMN), EC 3.1.3.2
   H2O + FMN => Phosphate + Riboflavin  (cytosol)
   Genes: HP0930

2. GTP cyclohydrolase II (GTPCII), EC 3.5.4.25
   3 H2O + GTP => Diphosphate + 2 H+ + Formate + 2,5-Diamino-6-hydroxy-4-(5-phosphoribosylamino)-pyrimidine  (cytosol)
   Genes: SA1587

3. _2,5-diamino-6-ribosylamino-4(3H)-pyrimidinone 5-phosphate reductase (nadph) (DROPPRy)
   NADPH + H+ + 2,5-Diamino-6-hydroxy-4-(5-phosphoribosylamino)-pyrimidine => 2,5-diamino-6-ribitylamino-4(3H)-pyrimidinone 5-phosphate + NADP+  (cytosol)
   Genes: (Mbar_A0752) and (Mbar_A0489)

4. _2,5-diamino-6-ribitylamino-4(3H)-pyrimidinone 5-phosphate deaminase (DRTPPD)
   H2O + H+ + 2,5-diamino-6-ribitylamino-4(3H)-pyrimidinone 5-phosphate => Ammonium + 5-Amino-6-(5-phosphoribitylamino)uracil  (cytosol)
   Genes: (Mbar_A0752) and (Mbar_A0489)

Genes: HP0930, Mbar_A0752, Mbar_A0489, SA1587